Citric acid cycle in Clostridium botulinum B1 str Okra
Subsystem of AGORA2 Clostridium botulinum B1 str Okra, a genome-scale metabolic model of Clostridium botulinum B1 str Okra, version 2.01. It holds 13 reactions and 13 genes.

reaction | equation | compartment | EC | gene rule | PMID
aconitase (half-reaction A, Citrate hydro-lyase) | Citrate <-> cis-Aconitate + H2O | cytosol | 4.2.1.3 | (CLD_RS02450 or WP_003399588.1) and unknown gene | -
aconitase (half-reaction B, Isocitrate hydro-lyase) | cis-Aconitate + H2O <-> Isocitrate | cytosol | 4.2.1.3 | unknown gene and (CLD_RS02450 or WP_003399588.1) | -
isocitrate dehydrogenase NAD | Isocitrate + NAD+ <-> 2-Oxoglutarate + CO2 + NADH | cytosol | 1.1.1.41 | 498213.7.602_8.peg | -
isocitrate dehydrogenase (NADP) | Isocitrate + NADP+ <-> 2-Oxoglutarate + CO2 + NADPH | cytosol | 1.1.1.42 | - | -
2-oxoglutarate dehydrogenase | 2-Oxoglutarate + H+ + Thiamine diphosphate -> 3-Carboxy-1-hydroxypropyl-ThPP + CO2 | cytosol | 1.2.4.2 | 498213.7.1778_13.peg or 498213.7.1779_13.peg | -
3-Carboxy-1-hydroxypropyl-ThPP:lipoamide | 3-Carboxy-1-hydroxypropyl-ThPP + lipoamide <-> S-Succinyldihydrolipoamide + Thiamine diphosphate | cytosol | 1.2.4.2 | 498213.7.1778_13.peg or 498213.7.1779_13.peg | -
fumarate reductase | 2-Demethylmenaquinol 8 + Fumarate -> 2-Demethylmenaquinone 8 + Succinate | cytosol | 1.3.99.1 | - | -
fumarate reductase | Fumarate + Ubiquinol-8 -> Ubiquinone-8 + Succinate | cytosol | 1.3.99.1 | - | -
Malate Dehydrogenase | L-malate + NAD+ <-> H+ + NADH + Oxaloacetate | cytosol | 1.1.1.299, 1.1.1.37 | 498213.7.2696_38.peg | -
ITP oxaloacetate carboxy lyase adding ITP phosphoenolpyruvate forming, irreversible | ITP(3-) + Oxaloacetate -> CO2 + IDP(3-) + Phosphoenolpyruvate | cytosol | - | WP_003402174.1 or CLD_RS12360 | -
phosphoenolpyruvate carboxykinase | ATP + Oxaloacetate -> ADP + CO2 + Phosphoenolpyruvate | cytosol | 4.1.1.49 | 498213.7.1293_20.peg | -
2-oxoglutarate synthase (irreversible) | CO2 + Reduced ferredoxin + Succinyl-CoA -> 2-Oxoglutarate + CoA + Oxidized ferredoxin + H+ | cytosol | - | CLD_RS17495 or CLD_RS17485 or CLD_RS17490 or CLD_RS17500 | -
succinyl-CoA:enzyme N6-(dihydrolipoyl)lysine S-succinyltransferase, irreversible | dihydrolipoamide + Succinyl-CoA -> S-Succinyldihydrolipoamide + CoA | cytosol | - | 498213.7.1778_13.peg or 498213.7.1779_13.peg | -

Genes: 498213.7.1778_13.peg, 498213.7.1779_13.peg, CLD_RS02450, WP_003399588.1, 498213.7.602_8.peg, 498213.7.2696_38.peg, WP_003402174.1, CLD_RS12360, CLD_RS17495, CLD_RS17485, CLD_RS17490, CLD_RS17500, 498213.7.1293_20.peg